AGORA2 Escherichia coli DEC4B: NAD metabolism
Organism: Escherichia coli DEC4B
20 reactions and 26 genes.

reaction | equation | compartment | EC | gene rule | PMID
L-aspartate oxidase | L-aspartate + Water + O2 → Hydrogen peroxide + Ammonium + Oxaloacetate | cytosol | 1.4.3.16 | WP_001094279.1 or BC31_RS10950 | -
L-aspartate oxidase | L-aspartate + Fumarate → proton + Iminoaspartate + Succinate | cytosol | 1.4.3.16 | - | -
quinolinate synthase | Dihydroxyacetone phosphate + Iminoaspartate → 2 Water + hydrogenphosphate + quinolinate(2-) | cytosol | 4.1.99.- | 868150.3.643.peg | -
Nicotinate-Nucleotide Diphosphorylase (Carboxylating) | 2 proton + 5-Phospho-alpha-D-ribose 1-diphosphate + quinolinate(2-) → Carbon dioxide + Nicotinate D-ribonucleotide + Diphosphate | cytosol | 2.4.2.19 | 868150.3.5633.peg | -
Nicotinate-Nucleotide Adenylyltransferase | ATP + proton + Nicotinate D-ribonucleotide → Deamino-NAD+ + Diphosphate | cytosol | 2.7.7.1, 2.7.7.18 | 868150.3.533.peg | -
NAD synthase (nh3) | ATP + Deamino-NAD+ + Ammonium → AMP + proton + Nicotinamide adenine dinucleotide + Diphosphate | cytosol | 6.3.1.5, 6.3.5.1 | 868150.3.2243.peg | -
NAD Synthase (Glutamine-Hydrolysing) | ATP + Deamino-NAD+ + L-glutamine + Water → AMP + L-glutamate + proton + Nicotinamide adenine dinucleotide + Diphosphate | cytosol | 6.3.5.1 | WP_000970087.1 | -
Nicotinate-nucleotide dimethylbenzimidazole phosphoribosyltransferase | 5,6-Dimethylbenzimidazole + Nicotinate D-ribonucleotide → N1-(5-Phospho-alpha-D-ribosyl)-5,6-dimethylbenzimidazole + proton + Nicotinate | cytosol | 2.4.2.21 | WP_001193830.1 or BC31_RS14550 | -
NAPRTase | proton + Nicotinate + 5-Phospho-alpha-D-ribose 1-diphosphate → Nicotinate D-ribonucleotide + Diphosphate | cytosol | 2.4.2.11 | BC31_RS21765 or WP_001301736.1 | -
Nicotinate D-Ribonucleotide Phosphohydrolase | Water + Nicotinate D-ribonucleotide → Nicotinate D-ribonucleoside + hydrogenphosphate | cytosol | 3.1.3.-, 3.1.3.5 | BC31_RS24130 | -
nucleotide phosphatase | proton + Nicotinate + alpha-D-Ribose 1-phosphate ⇌ Nicotinate D-ribonucleoside + hydrogenphosphate | cytosol | 2.4.2.1 | BC31_RS01595 or WP_000224877.1 | -
L-aspartate oxidase | L-aspartate + O2 → Hydrogen peroxide + proton + Iminoaspartate | cytosol | 1.4.3.16 | 868150.3.3425.peg | -
NAD Kinase | ATP + Nicotinamide adenine dinucleotide → ADP + proton + Nicotinamide adenine dinucleotide phosphate | cytosol | 2.7.1.23 | BC31_RS18505 | -
NAD kinase (dTTP) | dTTP + Nicotinamide adenine dinucleotide → dTDP + proton + Nicotinamide adenine dinucleotide phosphate | cytosol | 2.7.1.23 | BC31_RS18505 | -
NADP phosphatase | Water + Nicotinamide adenine dinucleotide phosphate → Nicotinamide adenine dinucleotide + hydrogenphosphate | cytosol | 3.1.3.-, 3.1.3.1, 3.1.3.2 | WP_001302045.1 | -
nicotinamide-nucleotide adenylyltransferase | ATP + proton + NMN → Nicotinamide adenine dinucleotide + Diphosphate | cytosol | 2.7.7.1, 2.7.7.18 | BC31_RS01570 or BC31_RS23425 | -
NMN phosphatase | ADP + proton + NMN → ATP + N-Ribosylnicotinamide | cytosol | 3.1.3.2 | BC31_RS01570 or BC31_RS01395 | -
Purine-Nucleoside Phosphorylase | hydrogenphosphate + N-Ribosylnicotinamide ⇌ proton + Nicotinamide + alpha-D-Ribose 1-phosphate | cytosol | 2.4.2.-, 2.4.2.1 | BC31_RS01595 or WP_000224877.1 | -
nicotinamidase | Water + Nicotinamide → Nicotinate + Ammonium | cytosol | 3.5.1.19 | BC31_RS15980 | -
NAD(P) transhydrogenase (B-specific) | Nicotinamide adenine dinucleotide + Nicotinamide adenine dinucleotide phosphate - reduced ⇌ Nicotinamide adenine dinucleotide - reduced + Nicotinamide adenine dinucleotide phosphate | cytosol | 1.6.1.1 | (BC31_RS03650 or WP_001120810.1) or BC31_RS16785 or (BC31_RS16790 or WP_000014036.1) | -

Genes: WP_001094279.1, BC31_RS10950, 868150.3.3425.peg, BC31_RS18505, WP_001302045.1, 868150.3.2243.peg, WP_000970087.1, BC31_RS21765, WP_001301736.1, BC31_RS01570, BC31_RS23425, BC31_RS01395, BC31_RS15980, 868150.3.533.peg, WP_001193830.1, BC31_RS14550, 868150.3.5633.peg, BC31_RS01595, WP_000224877.1, BC31_RS24130, 868150.3.643.peg, BC31_RS03650, WP_001120810.1, BC31_RS16785, BC31_RS16790, WP_000014036.1